Cardiolipin Biosynthesis CL(i-13:0/i-13:0/a-15:0/i-20:0) (SMP0057256, PW058177)

Organism: Homo sapiens
Category: Disease

Description
Cardiolipin (CL) is an important component of the inner mitochondrial membrane where it constitutes about 20% of the total lipid composition. It is essential for the optimal function of numerous enzymes that are involved in mitochondrial energy metabolism. (Wikipedia) Cardiolipin biosynthesis occurs mainly in the mitochondria, but there also exists an alternative synthesis route for CDP-diacylglycerol that takes place in the endoplasmic reticulum. This second route may supplement this pathway. All membrane-localized enzymes are coloured dark green in the image. First, dihydroxyacetone phosphate (or glycerone phosphate) from glycolysis is used by the cytosolic enzyme glycerol-3-phosphate dehydrogenase [NAD(+)] to synthesize sn-glycerol 3-phosphate. Second, the mitochondrial outer membrane enzyme glycerol-3-phosphate acyltransferase esterifies an acyl-group to the sn-1 position of sn-glycerol 3-phosphate to form 1-acyl-sn-glycerol 3-phosphate (lysophosphatidic acid or LPA). Third, the enzyme 1-acyl-sn-glycerol-3-phosphate acyltransferase converts LPA into phosphatidic acid (PA or 1,2-diacyl-sn-glycerol 3-phosphate) by esterifying an acyl-group to the sn-2 position of the glycerol backbone. PA is then transferred to the inner mitochondrial membrane to continue cardiolipin synthesis. Fourth, magnesium-dependent phosphatidate cytidylyltransferase catalyzes the conversion of PA into CDP-diacylglycerol. Fifth, CDP-diacylglycerol--glycerol-3-phosphate 3-phosphatidyltransferase synthesizes phosphatidylglycerophosphate (PGP). Sixth, phosphatidylglycerophosphatase and protein-tyrosine phosphatase dephosphorylates PGP to form phosphatidylglycerol (PG). Last, cardiolipin synthase catalyzes the synthesis of cardiolipin by transferring a phosphatidyl group from a second CDP-diacylglycerol to PG. It requires a divalent metal cation cofactor. Newly synthesized cardiolipins undergo remodeling, a process carried out by the enzyme tafazzin. A mutated tafazzin gene disrupts this post-synthetic remodeling and causes Barth syndrome (BTHS), an X-linked human disease (PMID: 16973164). BTHS patients seem to lack acyl specificity and consequently, many potential cardiolipin species can exist (PMID: 16226238).

Steps
1. NADH + Dihydroxyacetone phosphate + Hydrogen Ion => NAD + Glycerol 3-phosphate; catalyst: Glycerol-3-phosphate dehydrogenase [NAD(+)], cytoplasmic (GPD1)
2. Isotridecanoyl-CoA + Glycerol 3-phosphate => Coenzyme A + LPA(i-13:0/0:0); catalyst: Glycerol-3-phosphate acyltransferase 1, mitochondrial (GPAM)
3. LPA(i-13:0/0:0) + Isotridecanoyl-CoA => Coenzyme A + PA(i-13:0/i-13:0); catalyst: 1-acyl-sn-glycerol-3-phosphate acyltransferase epsilon (AGPAT5)
4. Cytidine triphosphate + PA(i-13:0/i-13:0) => CDP-DG(i-13:0/i-13:0) + Pyrophosphate; catalyst: Phosphatidate cytidylyltransferase 2 (CDS2); EC 2.7.7.41
5. CDP-DG(i-13:0/i-13:0) + Glycerol 3-phosphate => Cytidine monophosphate + PGP(i-13:0/i-13:0); catalyst: CDP-diacylglycerol--glycerol-3-phosphate 3-phosphatidyltransferase, mitochondrial (PGS1); EC 2.7.8.5
6. Water + PGP(i-13:0/i-13:0) => Phosphate + PG(i-13:0/i-13:0); catalyst: Phosphatidylglycerophosphatase and protein-tyrosine phosphatase 1 (PTPMT1)
7. CDP-DG(a-15:0/i-20:0) + PG(i-13:0/i-13:0) => Cytidine monophosphate + CL(i-13:0/i-13:0/a-15:0/i-20:0); catalyst: Cardiolipin synthase (CRLS1)

Linked pathways
Glycolysis via Dihydroxyacetone phosphate

Proteins
Phosphatidate cytidylyltransferase 2 (CDS2, O95674); Cardiolipin synthase (CRLS1, Q9UJA2); CDP-diacylglycerol--glycerol-3-phosphate 3-phosphatidyltransferase, mitochondrial (PGS1, Q32NB8); Glycerol-3-phosphate acyltransferase 1, mitochondrial (GPAM, Q9HCL2); Glycerol-3-phosphate dehydrogenase [NAD(+)], cytoplasmic (GPD1, P21695); Phosphatidylglycerophosphatase and protein-tyrosine phosphatase 1 (PTPMT1, Q8WUK0); 1-acyl-sn-glycerol-3-phosphate acyltransferase epsilon (AGPAT5, Q9NUQ2)

Metabolites
CDP-DG(a-15:0/i-20:0); CDP-DG(i-13:0/i-13:0); CL(i-13:0/i-13:0/a-15:0/i-20:0); Coenzyme A; Cytidine monophosphate; Cytidine triphosphate; Dihydroxyacetone phosphate; Glycerol 3-phosphate; Hydrogen Ion; Isotridecanoyl-CoA; LPA(i-13:0/0:0); NAD; NADH; PA(i-13:0/i-13:0); PG(i-13:0/i-13:0); PGP(i-13:0/i-13:0); Phosphate; Pyrophosphate; Water

References
PMID 16678169, PMID 21173190, PMID 22409430, PMID 18238778, PMID 16460752, PMID 24549054, PMID 7772607, PMID 14702039, PMID 17974005